AGORA2 Staphylococcus aureus M1256: Methionine and cysteine metabolism
Organism: Staphylococcus aureus M1256
19 reactions and 18 genes.

- 5 Methyltetrahydropteroyltri L glutamate + S-Adenosyl-L-homocysteine + H+ <=> S-Adenosyl-L-methionine + Tetrahydropteroyltri L glutamate in the cytosol. Methyltransferase (EC 2.1.1.-), encoded by WWG_RS04560. MetaNetX MNXR29256.
- S-Adenosyl-L-homocysteine + H2O <=> Adenine + S-Ribosyl-L-homocysteine in the cytosol. S-adenosylhomocysteine nucleosidase reversible (EC 3.2.2.9), encoded by WWG_RS11780 and WWG_RS11780. MetaNetX MNXR579.
- S-Ribosyl-L-homocysteine => 4,5-dihydroxy-2,3-pentanedione + L-homocysteine in the cytosol. S-ribosylhomocysteine cleavage enzyme (EC 4.4.1.21), encoded by WWG_RS08915. MetaNetX MNXR4623.
- O-Acetyl-L-homoserine + Reduced thioredoxin + thiosulfate(2-) <=> Acetate + H+ + L-homocysteine + Sulfite + Oxidized thioredoxin in the cytosol. O-Acetyl-L-homoserine acetate-lyase (EC 2.5.1.49), no gene assigned. MetaNetX MNXR93985.
- O-Acetyl-L-serine + Reduced thioredoxin + thiosulfate(2-) <=> Acetate + L-cysteine + H+ + Sulfite + Oxidized thioredoxin in the cytosol. cysteine synthase (Thiosulfate) (EC 2.5.1.47), encoded by WWG_RS05670. MetaNetX MNXR82091.
- L-cysteine + H2O => Hydrogen sulfide + Ammonium + Pyruvate in the cytosol. Cysteine Desulfhydrase (EC 4.4.1.1), encoded by WWG_RS04115 or WWG_RS04550. MetaNetX MNXR82085.
- O-Acetyl-L-serine + Hydrogen sulfide => Acetate + L-cysteine + H+ in the cytosol. cysteine synthase (EC 2.5.1.47), encoded by 1169271.3.21_8.peg. MetaNetX MNXR30965.
- O-Acetyl-L-homoserine + L-cysteine => Acetate + L-cystathionine + H+ in the cytosol. O-Acetyl-L-homoserine succinate-lyase (adding cysteine) (EC 2.5.1.48), encoded by 1169271.3.117.peg. MetaNetX MNXR79604.
- L-cystathionine + H2O => 2-Oxobutanoate + L-cysteine + Ammonium in the cytosol. Cystathionine G-Lyase (EC 4.4.1.1), encoded by WWG_RS04115. Rhea 14008; KEGG R01001; MetaNetX MNXR97012.
- H2O + O-Succinyl-L-homoserine <=> 2-Oxobutanoate + H+ + Ammonium + Succinate in the cytosol. O-succinylhomoserine lyase (elimination), reversible (EC 4.2.99.9), encoded by WWG_RS04545. MetaNetX MNXR84197.
- L-cysteine + O-Succinyl-L-homoserine <=> L-cystathionine + H+ + Succinate in the cytosol. O-succinylhomoserine lyase reversible (EC 4.2.99.9), encoded by WWG_RS04545. MetaNetX MNXR15065.
- L-Methionine Sulfoxide + Reduced thioredoxin <=> H2O + L-methionine + Oxidized thioredoxin in the cytosol. L-methionine-S-oxide reductase, reversible (EC 1.8.4.13, 1.8.4.14), encoded by WWG_RS06320 or WWG_RS12600. MetaNetX MNXR83306.
- ATP + H2O + L-methionine => S-Adenosyl-L-methionine + phosphate + Diphosphate in the cytosol. Methionine Adenosyltransferase (EC 2.5.1.6), encoded by WWG_RS10865. Rhea 21083; KEGG R00177; MetaNetX MNXR101407.
- L-homocysteine + L-serine => L-cystathionine + H2O in the cytosol. Cystathionine Beta-Synthase (EC 4.2.1.22), encoded by 1169271.3.21_8.peg. Rhea 10115; KEGG R01290; MetaNetX MNXR97019.
- 5-Methyltetrahydrofolate + L-homocysteine => H+ + L-methionine + 5,6,7,8-Tetrahydrofolate in the cytosol. Methionine Synthase (EC 2.1.1.13), no gene assigned. Rhea 11175; KEGG R00946; MetaNetX MNXR101481.
- 5 Methyltetrahydropteroyltri L glutamate + L-homocysteine => L-methionine + Tetrahydropteroyltri L glutamate in the cytosol. 5 methyltetrahydropteroyltriglutamate homocysteine S methyltransferase (EC 2.1.1.14), encoded by 1169271.3.120_18.peg. MetaNetX MNXR7613.
- Acetyl-CoA + L-homoserine <=> O-Acetyl-L-homoserine + CoA in the cytosol. homoserine O-trans-acetylase (EC 2.3.1.31), encoded by 1169271.3.419.peg. MetaNetX MNXR3046.
- Acetyl-CoA + L-serine => O-Acetyl-L-serine + CoA in the cytosol. Serine acetyltransferase (EC 2.3.1.30), encoded by 1169271.3.1775_3.peg or 1169271.3.2613_1.peg. MetaNetX MNXR4808.
- L-serine => Ammonium + Pyruvate in the cytosol. L-Serine Ammonia-Lyase Ec:4.3.1.17, encoded by WWG_RS06950 and WWG_RS06955. MetaNetX MNXR84190.

Genes: WWG_RS04560, WWG_RS11780, WWG_RS04115, WWG_RS04550, 1169271.3.21_8.peg, WWG_RS05670, 1169271.3.419.peg, WWG_RS10865, 1169271.3.117.peg, WWG_RS06320, WWG_RS12600, 1169271.3.120_18.peg, WWG_RS08915, 1169271.3.1775_3.peg, 1169271.3.2613_1.peg, WWG_RS04545, WWG_RS06950, WWG_RS06955